alpha-Linolenic acid metabolism in Staphylococcus aureus subsp. aureus 11819-97
Subsystem of 1123523.3 (emmamglass/PATHGENN), a genome-scale metabolic model of Staphylococcus aureus subsp. aureus 11819-97. It holds 3 reactions and 1 gene.
The model file names no subsystems; reactions are grouped by the subsystem or pathway that their identifiers have in BiGG, VMH, KEGG or MetaCyc, so a group may be only a fragment of its pathway.
The model names genes by KEGG entries, such as sau:SA0223. These are probably homologs, not this organism's own genes.

1. rxn07689, EC 2.3.1.16
   (+)-7-Isojasmonic acid CoA + Acetyl-CoA ⇌ 3-Oxo-OPC4-CoA + CoA  (cytosol)
   Genes: sau:SA0223

2. rxn07681, EC 2.3.1.16
   OPC6-CoA + Acetyl-CoA ⇌ 3-Oxo-OPC8-CoA + CoA  (cytosol)
   Genes: sau:SA0223

3. rxn07685, EC 2.3.1.16
   OPC4-CoA + Acetyl-CoA ⇌ 3-Oxo-OPC6-CoA + CoA  (cytosol)
   Genes: sau:SA0223